SRR9275060.asm1 (Gibbons-Lab/2021_microbiome_course_data): Anaplerotic Reactions
Organism: an organism or community that the file does not name
5 reactions and 6 genes.
The model file names no subsystems; reactions are grouped by the subsystem or pathway that their identifiers have in BiGG, VMH, KEGG or MetaCyc, so a group may be only a fragment of its pathway.

1. Malic enzyme (NAD) (ME1), EC 1.1.1.38, 1.1.1.39
   L-Malate + Nicotinamide adenine dinucleotide => CO2 + Nicotinamide adenine dinucleotide - reduced + Pyruvate  (cytosol)
   Genes: k141_160_16

2. Malic enzyme (NADP) (ME2), EC 1.1.1.40
   L-Malate + Nicotinamide adenine dinucleotide phosphate => CO2 + Nicotinamide adenine dinucleotide phosphate - reduced + Pyruvate  (cytosol)
   Genes: k141_160_16

3. Inorganic diphosphatase (PPA), EC 3.6.1.1
   H2O + Diphosphate => H+ + 2 Phosphate  (cytosol)
   Genes: k141_111_88 or k141_157_91 or k141_188_114 or k141_39_38

4. Inorganic triphosphatase (PPA2), EC 3.6.1.25
   H2O + Inorganic triphosphate => H+ + Phosphate + Diphosphate  (cytosol)
   Genes: k141_111_88 or k141_39_38

5. Phosphoenolpyruvate carboxykinase (PPCK), EC 4.1.1.49
   ATP + Oxaloacetate => ADP + CO2 + Phosphoenolpyruvate  (cytosol)
   Genes: k141_99_96